formaldehyde assimilation II (assimilatory RuMP Cycle) in an organism or community that the file does not name
Subsystem of Rectum.out.p_ctg.gfa.seq.fa.len.circular.fa.121 (ParkinsonLab/ChickenGIT_modeling), a genome-scale metabolic model of an organism or community that the file does not name. It holds 20 reactions and 2 genes.

1. ATP:D-fructose-6-phosphate 1-phosphotransferase, EC 2.7.1.11
   ATP + D-fructose-6-phosphate → H+ + ADP + D-fructose-1,6-bisphosphate  (cytosol)
   Genes: Rectum_out_p_ctg_gfa_seq_fa_len_circular_604693_603560

2. D-fructose-1,6-bisphosphate D-glyceraldehyde-3-phosphate-lyase (glycerone-phosphate-forming), EC 4.1.2.13, 4.1.2.7
   D-fructose-1,6-bisphosphate ⇌ Glycerone-phosphate + Glyceraldehyde3-phosphate  (cytosol)
   Genes: Rectum_out_p_ctg_gfa_seq_fa_len_circular_541014_540094

3. Sedoheptulose 1,7-bisphosphate D-glyceraldehyde-3-phosphate-lyase, EC 4.1.2.13, 4.1.2.7
   Sedoheptulose 1,7-bisphosphate ⇌ Glycerone-phosphate + D-Erythrose4-phosphate  (cytosol)
   Genes: Rectum_out_p_ctg_gfa_seq_fa_len_circular_541014_540094

4. D-Fructose 1-phosphate D-glyceraldehyde-3-phosphate-lyase, EC 4.1.2.13, 4.1.2.7
   D-fructose-1-phosphate ⇌ Glycerone-phosphate + D-Glyceraldehyde  (cytosol)
   Genes: Rectum_out_p_ctg_gfa_seq_fa_len_circular_541014_540094

5. beta-D-fructose-1,6-bisphosphate D-glyceraldehyde-3-phosphate-lyase (glycerone-phosphate-forming), EC 4.1.2.13, 4.1.2.7
   1,6-di-O-phosphonato-beta-D-fructofuranose ⇌ Glycerone-phosphate + Glyceraldehyde3-phosphate  (cytosol)
   Genes: Rectum_out_p_ctg_gfa_seq_fa_len_circular_541014_540094

6. CTP:D-fructose-6-phosphate 1-phosphotransferase, EC 2.7.1.11
   CTP + D-fructose-6-phosphate → H+ + CDP + D-fructose-1,6-bisphosphate  (cytosol)
   Genes: Rectum_out_p_ctg_gfa_seq_fa_len_circular_604693_603560

7. UTP:D-fructose-6-phosphate 1-phosphotransferase, EC 2.7.1.11
   UTP + D-fructose-6-phosphate → H+ + UDP + D-fructose-1,6-bisphosphate  (cytosol)
   Genes: Rectum_out_p_ctg_gfa_seq_fa_len_circular_604693_603560

8. ITP:D-fructose-6-phosphate 1-phosphotransferase, EC 2.7.1.11
   ITP + D-fructose-6-phosphate → H+ + IDP + D-fructose-1,6-bisphosphate  (cytosol)
   Genes: Rectum_out_p_ctg_gfa_seq_fa_len_circular_604693_603560

9. ATP:Sedoheptulose 7-phosphate 1-phosphotransferase, EC 2.7.1.11
   ATP + Sedoheptulose7-phosphate → H+ + ADP + Sedoheptulose 1,7-bisphosphate  (cytosol)
   Genes: Rectum_out_p_ctg_gfa_seq_fa_len_circular_604693_603560

10. CTP:Sedoheptulose 7-phosphate 1-phosphotransferase, EC 2.7.1.11
   CTP + Sedoheptulose7-phosphate → H+ + CDP + Sedoheptulose 1,7-bisphosphate  (cytosol)
   Genes: Rectum_out_p_ctg_gfa_seq_fa_len_circular_604693_603560

11. UTP:Sedoheptulose 7-phosphate 1-phosphotransferase, EC 2.7.1.11
   UTP + Sedoheptulose7-phosphate → H+ + UDP + Sedoheptulose 1,7-bisphosphate  (cytosol)
   Genes: Rectum_out_p_ctg_gfa_seq_fa_len_circular_604693_603560

12. ITP:Sedoheptulose 7-phosphate 1-phosphotransferase, EC 2.7.1.11
   ITP + Sedoheptulose7-phosphate → H+ + IDP + Sedoheptulose 1,7-bisphosphate  (cytosol)
   Genes: Rectum_out_p_ctg_gfa_seq_fa_len_circular_604693_603560

13. ATP:D-tagatose-6-phosphate 1-phosphotransferase, EC 2.7.1.11
   ATP + D-Tagatose 6-phosphate → H+ + ADP + D-Tagatose 1,6-biphosphate  (cytosol)
   Genes: Rectum_out_p_ctg_gfa_seq_fa_len_circular_604693_603560

14. CTP:D-Tagatose 6-phosphate 1-phosphotransferase, EC 2.7.1.11
   CTP + D-Tagatose 6-phosphate → H+ + CDP + D-Tagatose 1,6-biphosphate  (cytosol)
   Genes: Rectum_out_p_ctg_gfa_seq_fa_len_circular_604693_603560

15. UTP:D-Tagatose 6-phosphate 1-phosphotransferase, EC 2.7.1.11
   UTP + D-Tagatose 6-phosphate → H+ + UDP + D-Tagatose 1,6-biphosphate  (cytosol)
   Genes: Rectum_out_p_ctg_gfa_seq_fa_len_circular_604693_603560

16. ITP:D-Tagatose 6-phosphate 1-phosphotransferase, EC 2.7.1.11
   ITP + D-Tagatose 6-phosphate → H+ + IDP + D-Tagatose 1,6-biphosphate  (cytosol)
   Genes: Rectum_out_p_ctg_gfa_seq_fa_len_circular_604693_603560

17. CTP:D-fructose-6-phosphate 1-phosphotransferase, EC 2.7.1.11
   CTP + 6-O-phosphonato-beta-D-fructofuranose → H+ + CDP + 1,6-di-O-phosphonato-beta-D-fructofuranose  (cytosol)
   Genes: Rectum_out_p_ctg_gfa_seq_fa_len_circular_604693_603560

18. UTP:D-fructose-6-phosphate 1-phosphotransferase, EC 2.7.1.11
   UTP + 6-O-phosphonato-beta-D-fructofuranose → H+ + UDP + 1,6-di-O-phosphonato-beta-D-fructofuranose  (cytosol)
   Genes: Rectum_out_p_ctg_gfa_seq_fa_len_circular_604693_603560

19. ITP:D-fructose-6-phosphate 1-phosphotransferase, EC 2.7.1.11
   ITP + 6-O-phosphonato-beta-D-fructofuranose → H+ + IDP + 1,6-di-O-phosphonato-beta-D-fructofuranose  (cytosol)
   Genes: Rectum_out_p_ctg_gfa_seq_fa_len_circular_604693_603560

20. ATP:D-fructose-6-phosphate 1-phosphotransferase, EC 2.7.1.11
   ATP + 6-O-phosphonato-beta-D-fructofuranose → H+ + ADP + 1,6-di-O-phosphonato-beta-D-fructofuranose  (cytosol)
   Genes: Rectum_out_p_ctg_gfa_seq_fa_len_circular_604693_603560

Genes: Rectum_out_p_ctg_gfa_seq_fa_len_circular_604693_603560, Rectum_out_p_ctg_gfa_seq_fa_len_circular_541014_540094